Path2Models BMID000000141430: Glycine, serine and threonine metabolism
Organism: Natronomonas pharaonis (strain ATCC 35678 / DSM 2160)
27 reactions and 44 genes.
The model assigns no subsystems; reactions are grouped by the KEGG pathway of their KEGG reaction, so a group may be only a fragment of its pathway. Arrows are two-way because the pipeline did not curate directions.

1. ATP:L-aspartate 4-phosphotransferase, EC 2.7.2.4
   ATP + L-aspartate(1-) <=> 4-phosphonato-L-aspartic acid(2-) + ADP  (intracellular)
   Genes: NP_RS01405 or MetaCyc_GJX0_284_MONOMER
   KEGG R00480

2. L-Aspartate-4-semialdehyde:NADP+ oxidoreductase (phosphorylating), EC 1.2.1.11
   H(+) + 4-phosphonato-L-aspartic acid(2-) + NADPH <=> L-aspartate 4-semialdehyde + NADP(+) + phosphate  (intracellular)
   Genes: asd or MetaCyc_GJX0_1013_MONOMER
   KEGG R02291

3. L-Homoserine:NAD+ oxidoreductase, EC 1.1.1.3
   H(+) + NADH(2-) + L-aspartate 4-semialdehyde <=> L-homoserine zwitterion + NAD(+)  (intracellular)
   Genes: NP_RS00760
   KEGG R01773

4. ATP:L-homoserine O-phosphotransferase, EC 2.7.1.39
   H(+) + O-phosphonato-L-homoserine(2-) + ADP <=> ATP + L-homoserine zwitterion  (intracellular)
   Genes: NP_RS11170 or MetaCyc_GJX0_2296_MONOMER
   KEGG R01771

5. L-homoserine:NADP+ oxidoreductase, EC 1.1.1.3
   H(+) + L-aspartate 4-semialdehyde + NADPH <=> L-homoserine zwitterion + NADP(+)  (intracellular)
   Genes: NP_RS00760 or MetaCyc_GJX0_153_MONOMER
   KEGG R01775

6. D-Glycerate:NADP+ 2-oxidoreductase, EC 1.1.1.79, 1.1.1.81, 1.1.1.92
   H(+) + 3-hydroxypyruvate + NADPH <=> D-glycerate + NADP(+)  (intracellular)
   Genes: NP_RS02915
   KEGG R01392

7. D-Glycerate:NAD+ 2-oxidoreductase, EC 1.1.1.26, 1.1.1.29, 1.1.1.79, 1.1.1.81
   H(+) + NADH(2-) + 3-hydroxypyruvate <=> D-glycerate + NAD(+)  (intracellular)
   Genes: NP_RS02915
   KEGG R01388

8. ATP:(R)-glycerate 3-phosphotransferase, EC 2.7.1.31
   H(+) + 3-phospho-D-glycerate + ADP <=> D-glycerate + ATP  (intracellular)
   Genes: MetaCyc_GJX0_598_MONOMER
   KEGG R01514

9. 3-Phospho-D-glycerate:NAD+ 2-oxidoreductase, EC 1.1.1.95
   H(+) + NADH(2-) + 3-phospho-hydroxypyruvate <=> 3-phospho-D-glycerate + NAD(+)  (intracellular)
   Genes: serA or MetaCyc_GJX0_137_MONOMER
   KEGG R01513

10. 2-Phospho-D-glycerate 2,3-phosphomutase, EC 5.4.2.1, 5.4.2.4
   3-phospho-D-glycerate <=> 2-phospho-D-glycerate  (intracellular)
   Genes: NP_RS03325 or gpmI or MetaCyc_GJX0_682_MONOMER or MetaCyc_GJX0_1001_MONOMER
   KEGG R01518

11. dihydrolipoylprotein:NAD+ oxidoreductase, EC 1.8.1.4
   H(+) + NADH(2-) + lipoylprotein <=> dihydrolipoylprotein + NAD(+)  (intracellular)
   Genes: lpdA
   KEGG R03815

12. S-aminomethyldihydrolipoylprotein:(6S)-tetrahydrofolate aminomethyltransferase (ammonia-forming), EC 2.1.2.10
   NH4(+) + dihydrolipoylprotein + (6R)-5,10-methylenetetrahydrofolate <=> (6S)-5,6,7,8-tetrahydrofolate + S(8)-aminomethyldihydrolipoylprotein  (intracellular)
   Genes: ygfZ or gcvT or glyA
   KEGG R04125

13. glycine:lipoylprotein oxidoreductase (decarboxylating and acceptor-aminomethylating), EC 1.4.4.2
   CO(2) + S(8)-aminomethyldihydrolipoylprotein <=> glycine + lipoylprotein  (intracellular)
   Genes: gcvPB or gcvPA
   KEGG R03425

14. L-Serine:glyoxylate aminotransferase, EC 2.6.1.45
   L-serine + glyoxylate <=> glycine + 3-hydroxypyruvate  (intracellular)
   Genes: NP_RS06355 or glyA
   KEGG R00588

15. 5,10-Methylenetetrahydrofolate:glycine hydroxymethyltransferase, EC 2.1.2.1
   (6R)-5,10-methylenetetrahydrofolate + H2O + glycine <=> L-serine + (6S)-5,6,7,8-tetrahydrofolate  (intracellular)
   Genes: glyA or ygfZ or gcvT or MetaCyc_GJX0_1043_MONOMER
   KEGG R00945

16. L-Serine:pyruvate aminotransferase, EC 2.6.1.51
   pyruvate + L-serine <=> L-alanine zwitterion + 3-hydroxypyruvate  (intracellular)
   Genes: NP_RS06355 or MetaCyc_GJX0_455_MONOMER or MetaCyc_GJX0_1308_MONOMER
   KEGG R00585

17. O-phospho-L-serine phosphohydrolase, EC 3.1.3.2, 3.1.3.26, 3.1.3.3, 3.1.3.8
   H2O + O-phospho-L-serine <=> L-serine + phosphate  (intracellular)
   Genes: serB or MetaCyc_GJX0_138_MONOMER
   KEGG R00582

18. L-serine ammonia-lyase, EC 4.2.1.13, 4.3.1.15, 4.3.1.17, 4.3.1.19
   NH4(+) + pyruvate <=> L-serine  (intracellular)
   Genes: ilvA
   KEGG R00220

19. CDP-diacylglycerol:L-serine 3-phosphatidyltransferase, EC 2.7.8.8
   H(+) + CMP + 3-sn-phosphatidyl-L-serine <=> a CDP-diacylglycerol + L-serine  (intracellular)
   Genes: NP_RS08005 or MetaCyc_GJX0_1641_MONOMER
   KEGG R01800

20. L-serine hydro-lyase [adding 1-C-(indol-3-yl)glycerol 3-phosphate; L-tryptophan and glyceraldehyde-3-phosphate-forming], EC 4.2.1.20
   H2O + D-glyceraldehyde 3-phosphate + L-tryptophan zwitterion <=> L-serine + (1S,2R)-1-C-(indol-3-yl)glycerol 3-phosphate(2-)  (intracellular)
   Genes: trpA or trpB or trpB or MetaCyc_GJX0_1606_MONOMER or MetaCyc_GJX0_1607_MONOMER or MetaCyc_GJX0_1778_MONOMER
   KEGG R02722

21. Glycine:2-oxoglutarate aminotransferase, EC 2.6.1.4, 2.6.1.44
   2-oxoglutarate + glycine <=> glyoxylate + L-glutamate  (intracellular)
   Genes: NP_RS06355
   KEGG R00372

22. 3-Phosphoserine:2-oxoglutarate aminotransferase, EC 2.6.1.52
   2-oxoglutarate + O-phospho-L-serine <=> 3-phospho-hydroxypyruvate + L-glutamate  (intracellular)
   KEGG R04173

23. Glycine:ferricytochrome-c oxidoreductase (deaminating), EC 1.4.2.1
   H2O + 2 ferricytochrome c + glycine <=> 2 H(+) + NH4(+) + 2 ferrocytochrome c + glyoxylate  (intracellular)
   Genes: NP_RS06355
   KEGG R00364

24. glycine:oxygen oxidoreductase (deaminating), EC 1.4.3.19, 1.4.3.3
   H2O + glycine + dioxygen <=> NH4(+) + hydrogen peroxide + glyoxylate  (intracellular)
   Genes: NP_RS06355
   KEGG R00366

25. L-threonine ammonia-lyase (2-oxobutanoate-forming), EC 4.3.1.19
   NH4(+) + 2-oxobutanoate <=> L-threonine zwitterion  (intracellular)
   Genes: ilvA or MetaCyc_GJX0_553_MONOMER
   KEGG R00996

26. O-phospho-L-homoserine phosphate-lyase (adding water;L-threonine-forming), EC 4.2.3.1, 4.2.99.2
   O-phosphonato-L-homoserine(2-) + H2O <=> L-threonine zwitterion + phosphate  (intracellular)
   Genes: NP_RS04075 or thrC or thrC or MetaCyc_GJX0_834_MONOMER or MetaCyc_GJX0_2264_MONOMER or MetaCyc_GJX0_2675_MONOMER
   KEGG R01466

27. Trimethylaminoacetate:L-homosysteine S-methyltransferase, EC 2.1.1.5
   homocysteine zwitterion + betaine <=> N,N-dimethylglycine zwitterion + L-methionine zwitterion  (intracellular)
   Genes: NP_RS09065 or NP_RS09070
   KEGG R02821

Genes: NP_RS03325, gpmI, MetaCyc_GJX0_682_MONOMER, MetaCyc_GJX0_1001_MONOMER, NP_RS06355, glyA, MetaCyc_GJX0_455_MONOMER, MetaCyc_GJX0_1308_MONOMER, serA, MetaCyc_GJX0_137_MONOMER, NP_RS01405, MetaCyc_GJX0_284_MONOMER, serB, MetaCyc_GJX0_138_MONOMER, ygfZ, gcvT, MetaCyc_GJX0_1043_MONOMER, ilvA, MetaCyc_GJX0_553_MONOMER, NP_RS04075, thrC, MetaCyc_GJX0_834_MONOMER, MetaCyc_GJX0_2264_MONOMER, MetaCyc_GJX0_2675_MONOMER, asd, MetaCyc_GJX0_1013_MONOMER, NP_RS11170, MetaCyc_GJX0_2296_MONOMER, gcvPB, gcvPA, NP_RS00760, MetaCyc_GJX0_153_MONOMER, NP_RS02915, lpdA, NP_RS08005, MetaCyc_GJX0_1641_MONOMER, trpA, trpB, MetaCyc_GJX0_1606_MONOMER, MetaCyc_GJX0_1607_MONOMER, MetaCyc_GJX0_1778_MONOMER, NP_RS09065, NP_RS09070, MetaCyc_GJX0_598_MONOMER